One subsystem of AGORA2 Streptococcus pneumoniae SPN1041, a genome-scale metabolic model of Streptococcus pneumoniae SPN1041, version 2.01: 11 reactions and 12 genes.

1. 3-deoxy-D-arabino-heptulosonate 7-phosphate synthetase, EC 4.1.2.15
   D-Erythrose 4-phosphate + H2O + Phosphoenolpyruvate → 2-Dehydro-3-deoxy-D-arabino-heptonate 7-phosphate + phosphate  (cytosol)
   Genes: unknown gene and (SPN1041_RS09840 or SPN1041_RS09835) and unknown gene
   MetaNetX MNXR1486

2. 3-dehydroquinate synthase, EC 4.2.3.4
   2-Dehydro-3-deoxy-D-arabino-heptonate 7-phosphate → 3-Dehydroquinate + phosphate  (cytosol)
   Genes: SPN1041_RS02645
   MetaNetX MNXR1594

3. 3-dehydroquinate dehydratase, irreversible, EC 4.2.1.10
   3-Dehydroquinate → 3-Dehydroshikimate + H2O  (cytosol)
   Genes: SPN1041_RS02635
   MetaNetX MNXR55233

4. shikimate dehydrogenase, EC 1.1.1.25
   3-Dehydroshikimate + H+ + NADPH ⇌ NADP+ + Shikimate  (cytosol)
   Genes: SPN1041_RS02640
   MetaNetX MNXR55917

5. shikimate kinase, EC 2.7.1.71
   ATP + Shikimate → ADP + H+ + Shikimate 5-phosphate  (cytosol)
   Genes: 869310.3.539_1.peg
   MetaNetX MNXR4842

6. 3-phosphoshikimate 1-carboxyvinyltransferase, EC 2.5.1.19
   Phosphoenolpyruvate + Shikimate 5-phosphate ⇌ 5-O-(1-Carboxyvinyl)-3-phosphoshikimate + phosphate  (cytosol)
   Genes: 869310.3.538_6.peg
   MetaNetX MNXR4464

7. chorismate synthase, EC 4.2.3.5
   5-O-(1-Carboxyvinyl)-3-phosphoshikimate → chorismate + phosphate  (cytosol)
   Genes: 869310.3.535_9.peg
   MetaNetX MNXR1160

8. chorismate mutase, EC 5.4.99.5
   chorismate → Prephenate  (cytosol)
   Genes: 869310.3.699_10.peg
   MetaNetX MNXR1159

9. L-arogenate:2-oxoglutarate aminotransferase, EC 2.6.1.57
   L-Arogenate + Oxaloacetate ⇌ L-aspartate + Prephenate  (cytosol)
   Genes: 869310.3.1326_21.peg or 869310.3.1534_18.peg
   MetaNetX MNXR8691

10. prephenate dehydratase, EC 4.2.1.51
   H+ + Prephenate → CO2 + H2O + keto-phenylpyruvate  (cytosol)
   Genes: 869310.3.540_13.peg
   MetaNetX MNXR4404

11. Phenylalanine Transaminase, EC 2.6.1.1, 2.6.1.42, 2.6.1.5, 2.6.1.57, 2.6.1.58, 2.6.1.9
   2-Oxoglutarate + L-phenylalanine ⇌ L-glutamate + keto-phenylpyruvate  (cytosol)
   Genes: 869310.3.1326_21.peg or 869310.3.1534_18.peg
   Rhea 25155; KEGG R00694; MetaNetX MNXR102631

Subsystem: Phenylalanine metabolism